Ubiquinone and other terpenoid-quinone biosynthesis in Enterococcus faecalis T21
Subsystem of AGORA2 Enterococcus faecalis T21, a genome-scale metabolic model of Enterococcus faecalis T21, version 2.01. It holds 24 reactions and 10 genes.

reaction | equation | compartment | EC | gene rule | PMID
CHRPL: Chorismate pyruvate lyase | chorismate → 4-hydroxybenzoate + Pyruvate | cytosol | 4.1.3.40 | - | -
HBZOPT: Hydroxybenzoate octaprenyltransferase | 4-hydroxybenzoate + all-trans-Octaprenyl diphosphate → 3-Octaprenyl-4-hydroxybenzoate + Diphosphate | cytosol | 2.5.1.39 | - | -
OPHBDC: Octaprenyl-hydroxybenzoate decarboxylase | 3-Octaprenyl-4-hydroxybenzoate + proton → 2-Octaprenylphenol + Carbon dioxide | cytosol | 4.1.1.- | - | -
OPHHX3: 2-Octaprenylphenol hydroxylase (anaerobic) | 2-Octaprenylphenol + 2 ATP + 3 Water + Nicotinamide adenine dinucleotide → 2-Octaprenyl-6-hydroxyphenol + 2 ADP + 3 proton + Nicotinamide adenine dinucleotide - reduced + 2 hydrogenphosphate | cytosol | - | - | -
OHPHM: 2-octaprenyl-6-hydroxyphenol methylase | 2-Octaprenyl-6-hydroxyphenol + S-Adenosyl-L-methionine → 2-Octaprenyl-6-methoxyphenol + S-Adenosyl-L-homocysteine + proton | cytosol | 2.1.1.222, 2.1.1.64 | - | -
OMPHHX3: 2-octaprenyl-6-methoxyphenol hydroxylase (anaerobic) | 2-Octaprenyl-6-methoxyphenol + 2 ATP + 3 Water + Nicotinamide adenine dinucleotide → 2-Octaprenyl-6-methoxy-1,4-benzoquinol + 2 ADP + 3 proton + Nicotinamide adenine dinucleotide - reduced + 2 hydrogenphosphate | cytosol | 1.14.13.- | - | -
OMBZLM: 2-Octaprenyl-6-methoxy-benzoquinol methylase | 2-Octaprenyl-6-methoxy-1,4-benzoquinol + S-Adenosyl-L-methionine → 2-Octaprenyl-3-methyl-6-methoxy- 1,4-benzoquinol + S-Adenosyl-L-homocysteine + proton | cytosol | 2.1.1.201 | - | -
OMMBLHX3: 2-Octaprenyl-3-methyl-6-methoxy-1,4-benzoquinol hydroxylase (anaerobic) | 2-Octaprenyl-3-methyl-6-methoxy- 1,4-benzoquinol + 2 ATP + 3 Water + Nicotinamide adenine dinucleotide → 2-Octaprenyl-3-methyl-5-hydroxy-6-methoxy-1,4-benzoquinol + 2 ADP + 3 proton + Nicotinamide adenine dinucleotide - reduced + 2 hydrogenphosphate | cytosol | 1.14.13.- | - | -
DMQMT: 3-Dimethylubiquinonol 3-methyltransferase | 2-Octaprenyl-3-methyl-5-hydroxy-6-methoxy-1,4-benzoquinol + S-Adenosyl-L-methionine → S-Adenosyl-L-homocysteine + proton + Ubiquinol-8 | cytosol | 2.1.1.64 | - | -
AMMQT72: S-adenosylmethione,2-demthylmenaquinone methyltransferase (menaquinone 7) | S-Adenosyl-L-homocysteine + Menaquinol 7 + Nicotinamide adenine dinucleotide phosphate → 2-Demethylmenaquinone 7 + S-Adenosyl-L-methionine + Nicotinamide adenine dinucleotide phosphate - reduced | cytosol | - | - | -
DHNAOT7: 1,4-dihydroxy-2-naphthoate polyprenyltransferase | 2-Demethylmenaquinone 7 + Carbon dioxide + Nicotinamide adenine dinucleotide - reduced + Diphosphate → 1,4-Dihydroxy-2-naphthoate + all-trans-Heptaprenyl diphosphate + Nicotinamide adenine dinucleotide | cytosol | 2.5.1.74 | - | -
DHNAOT: 1,4-dihydroxy-2-naphthoate octaprenyltransferase | 1,4-Dihydroxy-2-naphthoate + all-trans-Octaprenyl diphosphate → 2-Demethylmenaquinone 8 + Carbon dioxide + proton + Diphosphate | cytosol | - | 1158669.3.1874.peg or 1158669.3.2816.peg | -
AMMQT8r: S-adenosylmethione:2-demthylmenaquinone methyltransferase (menaquinone 8) | 2-Demethylmenaquinone 8 + S-Adenosyl-L-methionine ⇌ S-Adenosyl-L-homocysteine + proton + Menaquinone 8 | cytosol | - | - | -
DHNAOT4: 1,4-dihydroxy-2-naphthoate octaprenyltransferase | 1,4-Dihydroxy-2-naphthoate + proton + all-trans-Octaprenyl diphosphate → 2-Demethylmenaquinol 8 + Carbon dioxide + Diphosphate | cytosol | 2.5.1.74 | - | -
AMMQLT8: S-adenosylmethione:2-demthylmenaquinole methyltransferase (menaquinone 8) | 2-Demethylmenaquinol 8 + S-Adenosyl-L-methionine → S-Adenosyl-L-homocysteine + proton + Menaquinol 8 | cytosol | 2.1.1.163 | - | -
2S6HCC: 2 succinyl 6 hydroxy 2 4 cyclohexadiene 1 carboxylate synthase | 2-Oxoglutarate + proton + Isochorismate ⇌ 2-Succinyl-6-hydroxy-2,4-cyclohexadiene-1-carboxylate + Carbon dioxide + Pyruvate | cytosol | 4.2.99.20, 2.2.1.9 | - | -
SUCBZS: O-succinylbenzoate-CoA synthase | 2-Succinyl-6-hydroxy-2,4-cyclohexadiene-1-carboxylate → Water + o-Succinylbenzoate | cytosol | 4.2.1.- | 1158669.3.379.peg | -
SUCBZL: o-succinylbenzoate-CoA ligase | ATP + Coenzyme A + o-Succinylbenzoate → AMP + Diphosphate + O-Succinylbenzoyl-CoA | cytosol | 6.2.1.26 | 1158669.3.375.peg | -
DHNAS: 1,4-dihydroxy-2-naphthoyl-CoA synthase | proton + O-Succinylbenzoyl-CoA → 1,4-Dihydroxy-2-naphthoyl-CoA + Water | cytosol | - | UMW_RS05370 | -
NCOAH: 1,4-dihydroxy-2-naphthoyl-CoA hydrolase | 1,4-Dihydroxy-2-naphthoyl-CoA + Water → Coenzyme A + 1,4-Dihydroxy-2-naphthoate + proton | cytosol | - | 1158669.3.373.peg | -
NPHS: naphthoate synthase | O-Succinylbenzoyl-CoA → Coenzyme A + 1,4-Dihydroxy-2-naphthoate | cytosol | 4.1.3.36 | 1158669.3.374.peg | -
ICHORS: isochorismate synthase | chorismate ⇌ Isochorismate | cytosol | 5.4.99.6 | 1158669.3.376.peg | -
SEPHCHS: 2-succinyl-5-enolpyruvyl-6-hydroxy-3-cyclohexene-1-carboxylic-acid synthase | 2-Oxoglutarate + proton + Isochorismate → 2-Succinyl-5-enolpyruvyl-6-hydroxy-3-cyclohexene-1-carboxylate + Carbon dioxide | cytosol | 2.2.1.9 | 1158669.3.377.peg | -
SHCHCS3: 2-succinyl-6-hydroxy-2,4-cyclohexadiene-1-carboxylate synthase | 2-Succinyl-5-enolpyruvyl-6-hydroxy-3-cyclohexene-1-carboxylate → 2-Succinyl-6-hydroxy-2,4-cyclohexadiene-1-carboxylate + Pyruvate | cytosol | 4.2.99.20 | 1158669.3.378.peg | -